Lysine biosynthesis in Oscillibacter sp. CAG:241
Subsystem of 1262911.0 (lanl/friendlyNets), a genome-scale metabolic model of Oscillibacter sp. CAG:241. It holds 3 reactions and 3 genes.
The model file names no subsystems; reactions are grouped by the subsystem or pathway that their identifiers have in BiGG, VMH, KEGG or MetaCyc, so a group may be only a fragment of its pathway.

reaction | equation | compartment | EC | gene rule | PMID
rxn02011_c0: UDP-N-acetylmuramoyl-L-alanyl-D-glutamate:(L)-meso-2,6-diaminoheptanedioate gamma-ligase (ADP-forming) | meso-2,6-Diaminopimelate + UDP-N-acetylmuramoyl-L-alanyl-D-glutamate + ATP => UDP-N-acetylmuramoyl-L-alanyl-D-gamma-glutamyl-meso-2-6-diaminopimelate + ADP + Phosphate + H+ | cytosol | 6.3.2.13 | CDB25019.1 or CDB27415.1 | -
rxn03164_c0: UDP-N-acetylmuramoyl-L-alanyl-D-glutamyl-meso-2,6-diaminoheptanedioate:D-alanyl-D-alanine ligase(ADP-forming) | ATP + Ala-Ala + UDP-N-acetylmuramoyl-L-alanyl-D-gamma-glutamyl-meso-2-6-diaminopimelate => ADP + Phosphate + H+ + UDP-N-acetylmuramoyl-L-alanyl-D-glutamyl-6-carboxy-L-lysyl-D-alanyl- D-alanine | cytosol | 6.3.2.10, 6.3.2.15 | CDB25919.1 | -
rxn03012_c0: rxn03012 | L-2-Amino-6-oxopimelate => tetrahydrodipicolinate + H2O + H+ | cytosol | 3.5.99.- | - | -